Butanoate metabolism in Bacillus cereus 03BB102
Subsystem of AGORA2 Bacillus cereus 03BB102, a genome-scale metabolic model of Bacillus cereus 03BB102, version 2.01. It holds 12 reactions and 23 genes.

1. Acetyl-CoA:acetoacetyl-CoA transferase, reversible (ACACCTr), EC 2.8.3.8
   Acetoacetyl-CoA + Acetate <-> Acetoacetate + Acetyl-CoA  (cytosol)
   Genes: AS54_RS12800 and AS54_RS12805

2. (R)-3-Hydroxybutanoate:NAD+ oxidoreductase (BDH), EC 1.1.1.30
   (R)-3-hydroxybutyrate + NAD+ <-> Acetoacetate + H+ + NADH  (cytosol)
   Genes: AS54_RS21370 or WP_000258436.1

3. acetoin dehydrogenase complex (ACTNDH), EC 2.3.1.190
   (R)-Acetoin + CoA + NAD+ <-> Acetaldehyde + Acetyl-CoA + H+ + NADH  (cytosol)
   Genes: AS54_RS15085 and AS54_RS15100 and AS54_RS15090 and AS54_RS15095

4. Acetyl-CoA:butyrate-CoA transferase, reversible (BUTCTr), EC 2.8.3.8
   Acetate + Butanoyl-CoA <-> Acetyl-CoA + Butyrate  (cytosol)
   Genes: AS54_RS12805 and AS54_RS12800

5. Butyrate kinase, reversible (BUTKr), EC 2.7.2.7
   ATP + Butyrate <-> ADP + Butanoyl phosphate  (cytosol)
   Genes: AS54_RS22035 or WP_000115773.1

6. acetolactate decarboxylase (ACLDC), EC 4.1.1.5
   (S)-2-Acetolactate + H+ -> (R)-Acetoin + CO2  (cytosol)
   Genes: AS54_RS05660 or WP_000215011.1

7. R R butanediol dehydrogenase (BTDD_RR), EC 1.1.1.4
   R R 2 3 Butanediol + NAD+ <-> (R)-Acetoin + H+ + NADH  (cytosol)
   Genes: AS54_RS04625

8. Hydroxymethylglutaryl-CoA lyase (HMGL), EC 4.1.3.4
   Hydroxymethylglutaryl-CoA -> Acetoacetate + Acetyl-CoA  (cytosol)
   Genes: AS54_RS14040 or WP_000775424.1

9. acetoacetyl-CoA reductase reversible (PHPB2i)
   Acetoacetyl-CoA + H+ + NADPH -> (S)-3-hydroxybutanoyl-CoA(4-) + NADP+  (cytosol)
   Genes: (WP_000538860.1 or AS54_RS28015) or (WP_000538860.1 or AS54_RS28015)

10. (S,S)-Butane-2,3-diol:NAD+ oxidoreductase (SBTDOX), EC 1.1.1.76
   (S,S)-2,3-Butanediol + NAD+ <-> (S)-Acetoin + H+ + NADH  (cytosol)
   Genes: AS54_RS04625

11. acyl-CoA dehydrogenase (butanoyl-CoA) (ACOAD1), EC 1.3.8.1
   crotonoyl-CoA(4-) + H+ + NADH <-> Butanoyl-CoA + NAD+  (cytosol)
   Genes: AS54_RS28010 or AS54_RS16625 or AS54_RS28005 or AS54_RS13025 or AS54_RS26360

12. acyl-CoA dehydrogenase (butanoyl-CoA) (ACOAD1fi)
   Butanoyl-CoA + FAD -> crotonoyl-CoA(4-) + FADH2  (cytosol)
   Genes: AS54_RS14025